Starch and sucrose metabolism in an organism or community that the file does not name
Subsystem of SRR9220022.asm1 (Gibbons-Lab/2021_microbiome_course_data), a genome-scale metabolic model of an organism or community that the file does not name. It holds 10 reactions and 14 genes.
The model file names no subsystems; reactions are grouped by the subsystem or pathway that their identifiers have in BiGG, VMH, KEGG or MetaCyc, so a group may be only a fragment of its pathway.

reaction | equation | compartment | EC | gene rule | PMID
6PHBG_2 | Cellobiose 6 phosphate C12H21O14P + H2O => D-Glucose 6-phosphate + D-Glucose + 2 H+ | cytosol | - | k141_494_71 or k141_494_72 | -
Beta-fructofuranosidase | H2O + Alpha,alpha'-Trehalose 6-phosphate <=> D-Fructose + D-Glucose 6-phosphate | cytosol | - | k141_1502_78 | -
Maltose 6  phosphate glucosidase | H2O + Maltose 6'-phosphate <=> D-Glucose 6-phosphate + D-Glucose | cytosol | 3.2.1.122 | k141_1502_78 or k141_494_72 | -
Beta-glucosidase | Cellobiose + H2O <=> 2 D-Glucose | cytosol | 3.2.1.21, 3.2.1.74 | k141_1282_37 or k141_1449_72 or k141_999_49 | -
Beta-glucoside kinase | ATP + Cellobiose + H2O => ADP + D-Glucose 6-phosphate + D-Glucose + H+ | cytosol | - | k141_916_202 | -
FFSD_2 | H2O + Sucrose 6-phosphate => Beta-D-fructose + D-Glucose 6-phosphate | cytosol | - | k141_597_109 | -
Alpha glucosidase | H2O + Maltose => 2 D-Glucose | cytosol | 3.2.1.20 | k141_1190_12 or k141_597_174 or k141_882_124 | -
Maltose phosphorylase | Maltose + Phosphate => Beta D Glucose 1 phosphate + D-Glucose | cytosol | 2.4.1.8 | k141_1493_55 | -
PGMT_2 | Beta D Glucose 1 phosphate => D-Glucose 6-phosphate | cytosol | - | k141_1493_56 | -
MNXR86162 | Maltose + Phosphate => H2O + Maltose 6'-phosphate | cytosol | - | k141_597_98 | -